Pathway: ABC transporters - Pseudomonas sp. ATCC 13867
KEGG pathway pdr02010
Organism: Pseudomonas sp. ATCC 13867 (Prokaryotes > Bacteria > other Gammaproteobacteria > Pseudomonas)
Projected from a reference pathway through KEGG orthologs, so not all of it need apply to this organism.
Class: Environmental Information Processing > Membrane transport

## Interactions and regulation (reference wiring, genes placed by orthology)
  Sulfate/Thiosulfate is linked to the complex of H681_23880 [cysA] + H681_23875 [cysW] + H681_23870 [cysU] + H681_09465 [cysP] (relation type not given).
  Orthophosphate is linked to the complex of H681_24360 [pstB] + H681_24365 [pstA] + H681_24370 [pstC] + H681_24375 [pstS]/H681_11680 [pstS] (relation type not given).
  Orthophosphoric monoester is linked to the complex of H681_14545 [phnC]/H681_18310 [phnC] + H681_14550 [phnE]/H681_18315 [phnE]/H681_18320 [phnE] + H681_14540 [phnD]/H681_18305 [phnD] (relation type not given).
  Lipopolysaccharide is linked to the complex of H681_00595 [wzt]/H681_08465 [wzt] + H681_17095 [wzm]/H681_00590 [wzm] (relation type not given).
  Alkanesulfonate is linked to the complex of ssuB/H681_00835 [ssuB] + H681_08230 [ssuC]/H681_00840 [ssuC] + H681_08220 [ssuA]/H681_00845 [ssuA] (relation type not given).
  L-Glutamate/L-Aspartate is linked to the complex of H681_04170 [gltL] + H681_04180 [gltJ] + H681_04175 [gltK] + H681_04185 [gltI] (relation type not given).
  Spermidine/Putrescine is linked to the complex of H681_23605 [potA] + H681_23610 [potB] + H681_23615 [potC] + H681_23620 [potD] (relation type not given).
  Fe3+ is linked to the complex of H681_08705 [afuC]/H681_07100 [afuC] + H681_01475 [afuB]/H681_08710 [afuB] + H681_01470 [afuA]/H681_08715 [afuA] (relation type not given).
  Molybdate is linked to the complex of H681_09395 [modC] + H681_09390 [modB] + H681_09385 [modA] (relation type not given).
  L-Cystine is linked to the complex of H681_18080 [tcyC] + H681_18075 [tcyB] + H681_18070 [tcyA] (relation type not given).
  L-Amino acid is linked to the complex of H681_19185 [aapP] + H681_19190 [aapM] + H681_19195 [aapQ] + H681_19200 [aapJ] (relation type not given).
  Lipoprotein is linked to the complex of lolD + H681_16140 [lolC_E_F]/H681_16150 [lolC_E_F] (relation type not given).
  Putrescine is linked to the complex of H681_23710 [potI] + H681_23720 [potG] + H681_23725 [potF] group (H681_23725 [potF], H681_23730 [potF], H681_14165 [potF], H681_12620 [potF], H681_19665 [potF], H681_23755 [potF], H681_04500 [potF], H681_11975 [potF], H681_24995 [potF], H681_08055 [potF], H681_08105 [potF], H681_21675 [potF]) + H681_23715 [potH] (relation type not given).
  L-Arginine/L-Ornithine is linked to the complex of H681_08600 [aotP] + H681_08585 [aotQ] + H681_08590 [aotM] + H681_19290 [aotJ]/H681_08580 [aotJ] (relation type not given).
  Lipopolysaccharide is linked to the complex of H681_05385 [lptB] + H681_19030 [lptG] + H681_19035 [lptF] (relation type not given).
  Heme is linked to the complex of H681_09140 [ccmA] + H681_09145 [ccmB] + H681_09150 [ccmC] (relation type not given).
  Betaine/Choline/L-Proline is linked to the complex of H681_22880 [proV]/H681_25015 [proV] + H681_22885 [proW]/H681_25020 [proW] + H681_14215 [proX] group (H681_14215 [proX], H681_22890 [proX], H681_25125 [proX], H681_25025 [proX], H681_17380 [proX], H681_00345 [proX]) (relation type not given).
  Hydroxyproline is linked to the complex of H681_03735 [lhpP] + H681_03725 [lhpM] + H681_03715 [lhpO] + H681_03720 [lhpN] (relation type not given).
  L-Lysine/L-Arginine/L-Ornithine is linked to the complex of H681_23170 [putative lysine/arginine/ornithine/histidine/octopine transport system permease protein] + H681_23160 [putative lysine/arginine/ornithine/histidine/octopine transport system ATP-binding protein] + H681_23175 [putative lysine/arginine/ornithine/histidine/octopine transport system permease protein] + H681_23165 [putative lysine/arginine/ornithine/histidine/octopine transport system substrate-binding protein] (relation type not given).
  L-Valine/L-Leucine/L-Isoleucine is linked to the complex of H681_21965 [livF]/H681_18355 [livF] + livG/H681_21970 [livG] + livM/H681_21975 [livM] + H681_18340 [livH]/H681_21980 [livH] + H681_18335 [livK]/H681_21985 [livK] (relation type not given).
  D-Methionine is linked to the complex of metN + H681_00980 [metI] + H681_21375 [metQ]/H681_00975 [metQ] (relation type not given).
  Urea is linked to the complex of H681_21765 [urtE] + H681_21760 [urtD] + H681_21755 [urtC] + H681_21750 [urtB] + H681_21745 [urtA] (relation type not given).
  Dipeptide/Heme/5-Aminolevulinate is linked to the complex of dppF + H681_05165 [dppD] + H681_05170 [dppC] + H681_05175 [dppB] + H681_05180 [dppA] group (H681_05180 [dppA], H681_05190 [dppA], H681_05205 [dppA], H681_05210 [dppA], H681_24170 [dppA]) (relation type not given).
  Phospholipid is linked to the complex of H681_18035 [mlaF]/H681_05410 [mlaF] + H681_18030 [mlaE]/H681_05415 [mlaE] + H681_05425 [mlaC] + H681_18040 [mlaD]/H681_05420 [mlaD] + H681_05430 [mlaB] (relation type not given).
  Vitamin B12 is linked to H681_03230 [btuF] (relation type not given).
  Fe(III)hydroxamate is linked to the complex of H681_13075 [fhuD] + H681_13080 [fhuB] + H681_13340 [fhuC] (relation type not given).
  Zinc cation is linked to the complex of H681_01000 [znuC] + H681_00995 [znuB] + H681_01010 [znuA] (relation type not given).

## Genes
  H681_09465: sulfate-binding protein of ABC transporter [K02048]
  H681_23865: sulfate-binding protein [K23163]
  H681_23870: sulfate transport protein CysT [K02046]
  H681_23875: sulfate ABC transporter permease [K02047]
  H681_23880: sulfate transport protein [K02045; EC 7.3.2.3]
  H681_08220: hypothetical protein [K15553]
  H681_00845: sulfate ester transport system substrate-binding protein [K15553]
  H681_08230: ABC transporter permease [K15554]
  H681_00840: ABC transporter permease [K15554]
  ssuB (H681_08235): aliphatic sulfonates transport ATP-binding subunit [K15555; EC 7.6.2.14]
  H681_00835: putative ATP-binding component of ABC transporter [K15555; EC 7.6.2.14]
  H681_09385: molybdenum ABC transporter periplasmic molybdate-binding protein [K02020]
  H681_09390: molybdenum transport protein ModB [K02018]
  H681_09395: molybdenum transport ATP-binding protein [K02017; EC 7.3.2.5]
  H681_01470: binding protein component of ABC iron transporter [K02012]
  H681_08715: extracellular solute-binding protein [K02012]
  H681_01475: binding-protein-dependent transport system inner membrane protein [K02011]
  H681_08710: ABC transporter permease [K02011]
  H681_08705: 2-aminoethylphosphonate ABC transporter ATP-binding protein [K02010; EC 7.2.2.7]
  H681_07100: ABC transporter ATP-binding protein [K02010; EC 7.2.2.7]
  H681_23620: binding protein component of ABC transporter [K11069]
  H681_23615: ABC transporter permease [K11070]
  H681_23610: ABC transporter permease [K11071]
  H681_23605: putative ATP-binding component of ABC transporter [K11072; EC 7.6.2.11]
  H681_23725: extracellular solute-binding protein [K11073]
  H681_23730: polyamine transport protein [K11073]
  H681_14165: polyamine ABC transporter substrate-binding protein [K11073]
  H681_12620: ABC transporter substrate-binding protein [K11073]
  H681_19665: putative periplasmic polyamine binding protein [K11073]
  H681_23755: periplasmic polyamine binding protein [K11073]
  H681_04500: extracellular solute-binding protein [K11073]
  H681_11975: Periplasmic polyamine-binding protein, putative [K11073]
  H681_24995: putrescine ABC transporter periplasmic putrescine-binding protein [K11073]
  H681_08055: periplasmic spermidine/putrescine-binding protein [K11073]
  H681_08105: periplasmic spermidine/putrescine-binding protein [K11073]
  H681_21675: extracellular solute-binding protein [K11073]
  H681_23710: polyamine transport protein PotI [K11074]
  H681_23715: polyamine transport protein PotH [K11075]
  H681_23720: spermidine/putrescine ABC transporter ATPase [K11076; EC 7.6.2.16]
  H681_14215: glycine betaine ABC transporter substrate-binding protein [K02002]
  H681_22890: ABC transporter substrate-binding protein [K02002]
  H681_25125: glycine betaine/L-proline ABC transporter, periplasmic substrate-binding protein [K02002]
  H681_25025: glycine betaine/L-proline ABC transporter, periplasmic component [K02002]
  H681_17380: glycine betaine-binding protein [K02002]
  H681_00345: protein ProX [K02002]
  H681_22885: glycine betaine ABC transporter permease [K02001]
  H681_25020: choline ABC transporter permease [K02001]
  H681_22880: ABC transporter ATP-binding protein [K02000; EC 7.6.2.9]
  H681_25015: ABC transporter ATP-binding protein [K02000; EC 7.6.2.9]
  H681_05425: toluene tolerance protein [K07323]
  H681_18040: ABC transporter substrate-binding protein [K02067]
  H681_05420: hypothetical protein [K02067]
  H681_18030: putative ABC transporter permease [K02066]
  H681_05415: ABC transporter permease [K02066]
  H681_05430: anti-sigma-factor antagonist [K07122]
  H681_18035: ABC transporter ATP-binding protein [K02065]
  H681_05410: ABC transporter ATP-binding protein [K02065]
  H681_24375: phosphate binding protein [K02040]
  H681_11680: OmpA family protein [K02040]
  H681_24370: membrane protein component of ABC phosphate transporter [K02037]
  H681_24365: membrane protein component of ABC phosphate transporter [K02038]
  H681_24360: phosphate transporter ATP-binding protein [K02036; EC 7.3.2.1]
  H681_14540: phosphonate ABC transporter periplasmic phosphonate-binding protein [K02044]
  H681_18305: phosphonate ABC transporter periplasmic phosphonate-binding protein [K02044]
  H681_14550: phosphonate ABC transporter inner membrane subunit [K02042]
  H681_18315: ABC transporter permease [K02042]
  H681_18320: phosphonate ABC transporter permease [K02042]
  H681_14545: phosphonate ABC transporter ATPase [K02041; EC 7.3.2.2]
  H681_18310: ABC transporter ATP-binding protein [K02041; EC 7.3.2.2]
  H681_04185: ABC transporter substrate-binding protein [K10001]
  H681_04175: ABC transporter permease [K10002]
  H681_04180: ABC transporter permease [K10003]
  H681_04170: ABC transporter ATP-binding protein [K10004; EC 7.4.2.1]
  H681_19200: extracellular solute-binding protein [K09969]
  H681_19195: amino acid ABC transporter permease [K09970]
  H681_19190: polar amino acid ABC transporter inner membrane subunit [K09971]
  H681_19185: amino acid ABC transporter ATP-binding protein [K09972; EC 7.4.2.1]
  H681_18070: cystine transporter subunit [K02424]
  H681_18075: amino acid ABC transporter permease [K10009]
  H681_18080: amino-acid ABC transporter ATP-binding protein YecC [K10010; EC 7.4.2.1]
  H681_19290: amino acid binding protein [K10022]
  H681_08580: lysine-arginine-ornithine-binding periplasmic protein [K10022]
  H681_08590: arginine/ornithine transport protein AotM [K10023]
  H681_08585: polar amino acid ABC transporter inner membrane [K10024]
  H681_08600: arginine/ornithine transport protein AotP [K10025; EC 7.4.2.1]
  H681_23165: periplasmic binding protein [K23055]
  H681_23170: ABC transporter permease [K23056]
  H681_23175: ABC transporter permease [K23057]
  H681_23160: ABC transporter ATP-binding protein [K23058; EC 7.4.2.1]
  H681_03735: ABC transporter substrate-binding protein [K23061]
  H681_03725: ABC transporter permease [K23062]
  H681_03720: ABC transporter permease [K23063]
  H681_03715: ABC transporter ATP-binding protein [K23064; EC 7.4.2.1]
  H681_18335: leucine ABC transporter subunit substrate-binding protein LivK [K01999]
  H681_21985: putative ABC transporter binding protein subunit [K01999]
  H681_18340: branched-chain amino acid ABC transporter permease [K01997]
  H681_21980: branched chain amino acid ABC transporter permease [K01997]
  H681_21975: branched amino acid ABC transporter permease [K01998]
  livM (H681_18345): leucine/isoleucine/valine transporter permease subunit [K01998]
  livG (H681_18350): leucine/isoleucine/valine transporter ATP-binding subunit [K01995]
  H681_21970: ABC transporter ATP-binding protein [K01995]
  H681_21965: ABC transporter ATP-binding protein [K01996]
  H681_18355: high-affinity amino acid ABC transporter ATP-binding protein [K01996]
  H681_21375: hypothetical protein [K02073]
  H681_00975: putative TonB-dependent receptor [K02073]
  H681_00980: ABC transporter permease [K02072]
  metN (H681_00985): DL-methionine transporter ATP-binding subunit [K02071]
  H681_21745: hypothetical protein [K11959]
  H681_21750: putative branched-chain amino acid ABC transporter permease [K11960]
  H681_21755: branched-chain amino acid ABC transporter permease [K11961]
  H681_21760: urea ABC transporter ATP-binding protein UrtD [K11962]
  H681_21765: ABC transporter [K11963]
  H681_05180: ABC transporter substrate-binding protein [K12368]
  H681_05190: ABC transporter [K12368]
  H681_05205: extracellular solute-binding protein [K12368]
  H681_05210: ABC transporter substrate-binding protein [K12368]
  H681_24170: putative dipeptide ABC transporter binding protein subunit [K12368]
  H681_05175: ABC transporter permease [K12369]
  H681_05170: ABC transporter permease [K12370]
  H681_05165: ABC transporter ATP-binding protein [K12371]
  dppF (H681_05160): dipeptide transporter ATP-binding subunit [K12372]
  H681_10825: ABC transporter substrate-binding protein [K13893]
  H681_10830: solute-binding protein [K13893]
  H681_10820: ABC transporter permease [K13894]
  H681_10815: ABC transporter permease [K13895]
  H681_10810: ABC transporter ATP-binding protein [K13896]
  H681_13075: Fe3+-siderophore ABC transporter periplasmic solute-binding protein [K23227]
  H681_13080: iron-hydroxamate transporter permease subunit [K23228]
  H681_13340: ABC transporter-like protein [K10829; EC 7.2.2.16]
  H681_03230: hypothetical protein [K06858]
  H681_01010: putative adhesin [K09815]
  H681_00995: ABC zinc transporter permease ZnuB [K09816]
  H681_01000: zinc transporter [K09817; EC 7.2.2.20]
  H681_17095: ABC-2 transporter permease [K09690]
  H681_00590: ABC transporter permease [K09690]
  H681_00595: ABC transporter ATP-binding protein [K09691; EC 7.5.2.14]
  H681_08465: ABC transporter ATP-binding protein [K09691; EC 7.5.2.14]
  H681_16140: lipoprotein releasing system transmembrane protein LolC/E family [K09808]
  H681_16150: LolC/E family lipoprotein releasing system, transmembrane protein [K09808]
  lolD (H681_16145): lipoprotein transporter ATP-binding subunit [K09810; EC 7.6.2.-]
  H681_09155: heme exporter protein CcmD [K02196]
  H681_09150: heme exporter protein CcmC [K02195]
  H681_09145: heme exporter protein CcmB [K02194]
  H681_09140: cytochrome c biogenesis protein CcmA [K02193; EC 7.6.2.5]
  H681_19035: permease [K07091]
  H681_19030: permease [K11720]
  H681_05385: ABC transporter ATP-binding protein [K06861; EC 7.5.2.5]
  H681_24800: multi-copper enzyme maturation ABC transporter [K19341]
  H681_24795: multidrug ABC transporter ATPase [K19340]
  H681_01695: cell division protein FtsX [K09811]
  H681_01690: cell division ATP-binding protein FtsE [K09812]
  H681_22405: transport protein MsbA [K11085; EC 7.5.2.6]
  H681_09330: hypothetical protein [K11004]
  H681_16880: ABC transporter ATP-binding protein/permease [K18893]
  H681_08185: ABC transporter-like protein [K12541]
  H681_06585: type I toxin efflux ATP-binding protein [K12541]
  H681_11530: putative ABC transporter ATP-binding protein/permease [K12541]
  H681_15570: type I secretion system ATPase [K12536]
  H681_13065: cyclic peptide transporter [K06160]
  H681_05230: ABC transporter ATP-binding protein [K02471]
